AGORA2 Enterococcus faecium E4215: Bile acid metabolism
Organism: Enterococcus faecium E4215
4 reactions and 3 genes.

- glycochenodeoxycholate + H2O => chenodeoxycholate + Glycine + H+ in the extracellular space. Glycochenodeoxycholate hydrolysis by bile salt hydrolase (EC 3.5.1.24), encoded by 1138929.3.179.peg or 1138929.3.2334.peg or 1138929.3.292.peg.
- glycocholate + H2O => Cholate + Glycine + H+ in the extracellular space. Glycocholate hydrolysis by bile salt hydrolase (EC 3.5.1.24), encoded by 1138929.3.179.peg or 1138929.3.2334.peg or 1138929.3.292.peg.
- H2O + taurochenodeoxycholate => chenodeoxycholate + H+ + Taurine in the extracellular space. Taurochenodeoxycholate hydrolysis by bile salt hydrolase (EC 3.5.1.24, EC 3.5.1.74), encoded by 1138929.3.179.peg or 1138929.3.2334.peg or 1138929.3.292.peg.
- H2O + taurocholate => Cholate + H+ + Taurine in the extracellular space. Taurocholate hydrolysis by bile salt hydrolase (EC 3.5.1.24), encoded by 1138929.3.179.peg or 1138929.3.2334.peg or 1138929.3.292.peg.